AGORA2 Enterococcus faecalis MMH594: N-glycan degradation
Organism: Enterococcus faecalis MMH594
5 reactions and 7 genes.

- CMP-N-acetyl-beta-neuraminate(2-) + alpha-N-acetylneuraminosyl-(2->3)-beta-D-galactosyl-(1->4)-beta-D-glucosylceramide(1-) ⇌ CMP + GD3 + H+ in the cytosol. CMP-N-acetylneuraminate:alpha-N-acetylneuraminyl-2,3-beta-D-galactoside alpha-2,8-N-acetylneuraminyltransferase, encoded by EFMMH594_RS05330.
- alpha-N-Acetylneuraminyl-2,3-beta-D-galactosyl-R + CMP-N-acetyl-beta-neuraminate(2-) ⇌ alpha-N-Acetylneuraminyl-2,8-alpha-N-acetylneuraminyl-2,3-beta-D- galactosyl-R + CMP + H+ in the cytosol. CMP-N-acetylneuraminate:alpha-N-acetylneuraminyl-2,3-beta-D-galactoside alpha-2,8-N-acetylneuraminyltransferase, encoded by EFMMH594_RS05330.
- N-acetylneuraminate + GT1b ⇌ GQ1 + H2O in the cytosol. Acylneuraminyl hydrolase, encoded by EFMMH594_RS05095 or EFMMH594_RS14875 or EFMMH594_RS05515 or WP_002391620.1 or EFMMH594_RS14850.
- N-acetylneuraminate + D-galactosyl-N-acylsphingosine + H+ ⇌ N-Acetylneuraminyl-Galactosylceramide + H2O in the cytosol. Acylneuraminyl hydrolase, encoded by WP_002391620.1 or EFMMH594_RS05515 or EFMMH594_RS05095 or EFMMH594_RS14875 or EFMMH594_RS14850.
- ganglioside GM1 + H2O ⇌ N-Acetyl-D-galactosaminyl-1,4-beta-N-acetylneuraminyl-2,3-alpha-D- galactosyl-1,4-beta-D-glucosylceramide + D-Galactose in the cytosol. D-Galactosyl-N-acetyl-D-galactosaminyl-(N-acetylneuraminyl)-D- galactosyl-D-glucosylceramide galactohydrolase, encoded by EFMMH594_RS07110.

Genes: EFMMH594_RS05330, EFMMH594_RS05095, EFMMH594_RS14875, EFMMH594_RS05515, WP_002391620.1, EFMMH594_RS14850, EFMMH594_RS07110